BiGGr 562_58371: Reactions with no subsystem (part 4 of 5)
Organism: Escherichia coli (genome 562.58371)
581 reactions and 254 genes.

351. DsbD reductase (__Ecoli_panGEMs__DSBDR)
   Fused thiol:disulfide interchange protein (oxidized) + Reduced thioredoxin => Fused thiol:disulfide interchange protein (reduced) + Oxidized thioredoxin  (cytosol)
   Genes: (EBJKCNLA_00200 and EBJKCNLA_03341) or (EBJKCNLA_03799 and EBJKCNLA_03341)

352. Heme O synthase (__Ecoli_panGEMs__HEMEOS)
   2-trans,6-trans-farnesyl diphosphate(3-) + H2O + ferroheme b(2-) => ferroheme o(2-) + diphosphate(3-)  (cytosol)
   Genes: EBJKCNLA_02595

353. isochorismate synthase (ICHORS:2)
   chorismate(2-) => isochorismate(2-)  (cytosol)
   Genes: EBJKCNLA_02438
   Rhea 18985

354. Dihydroneopterin monophosphate dephosphorylase (__Ecoli_panGEMs__DNMPPA)
   7,8-dihydroneopterin 3'-phosphate(2-) + H2O => Dihydroneopterin + phosphate  (cytosol)

355. Dihydroneopterin epimerase (__Ecoli_panGEMs__DHNPTE)
   Dihydroneopterin <=> 7,8-dihydromonapterin  (cytosol)
   Genes: EBJKCNLA_04567

356. Cyanide sulfurtransferase (__Ecoli_panGEMs__CYANST)
   hydrogen cyanide + Thiosulfate => hydron + sulfite + thiocyanate  (cytosol)
   Genes: EBJKCNLA_04230 or EBJKCNLA_00146 or EBJKCNLA_00263

357. GDP-D-mannose dehydratase (__Ecoli_panGEMs__GMAND)
   GDP-alpha-D-mannose(2-) => Ecoli_panGEMs__gdpofuc_DUP1 + H2O  (cytosol)
   Genes: EBJKCNLA_00774

358. GDP-4-dehydro-6-deoxy-D-mannose epimerase (__Ecoli_panGEMs__GDMANE)
   Ecoli_panGEMs__gdpofuc_DUP1 => GDP-4-dehydro-6-deoxy-alpha-D-mannose(2-)  (cytosol)
   Genes: EBJKCNLA_00775

359. glutaminase (GLUN_1)
   L-glutamine + H2O => L-glutamate(1-) + ammonium  (cytosol)
   Genes: EBJKCNLA_02538 or EBJKCNLA_01391
   Rhea 15889

360. DTDP-4-amino-4,6-dideoxy-D-glucose transaminase (__Ecoli_panGEMs__TDPAGTA)
   dTDP-4-dehydro-6-deoxy-alpha-D-glucose(2-) + L-glutamate(1-) => 2-oxoglutarate(2-) + DTDP-4-amino-4,6-dideoxy-D-galactose  (cytosol)
   Genes: EBJKCNLA_03792

361. L-ascorbate 6-phosphate lactonase (__Ecoli_panGEMs__ASCBPL)
   L-ascorbate-6-phosphate + H2O => 3-dehydro-L-gulonate 6-phosphate + hydron  (cytosol)
   Genes: EBJKCNLA_03284

362. Phosphonate hydrogenase (periplasm) (PPTHpp)
   H2O + hydrogenphosphite => dihydrogen + phosphate  (periplasm)
   Genes: EBJKCNLA_02645

363. Cyanide sulfurtransferase (periplasmic) (__Ecoli_panGEMs__CYANSTpp)
   hydrogen cyanide + Thiosulfate => hydron + sulfite + thiocyanate  (periplasm)
   Genes: EBJKCNLA_01651

364. superoxide dismutase (SPODMpp), EC 1.15.1.1
   2 hydron + 2 superoxide => hydrogen peroxide + dioxygen  (periplasm)
   Genes: EBJKCNLA_01207
   Rhea 20696

365. Core oligosaccharide lipid A:hexadecanoate transferase (n-C16:0) (extracellular membrane) (__Ecoli_panGEMs__LIPAHT2ex)
   Core oligosaccharide lipid A + hydron + hexadecanoate => H2O + Hepta-acylated core oligosaccharide lipid A (E. coli)  (extracellular space)
   Genes: EBJKCNLA_02409

366. Lipid A:hexadecanoate transferase (n-C16:0) (extracellular membrane) (__Ecoli_panGEMs__LIPAHTex)
   hydron + hexadecanoate + (Kdo)2-lipid A(6-) (E. coli) => H2O + Hepta-acylated KDO(2)-lipid (A)  (extracellular space)
   Genes: EBJKCNLA_02409

367. Enterobacterial common antigen polymerase (periplasm) (__Ecoli_panGEMs__ECAP1pp)
   2 alpha-D-FucNAc4-(1->4)-beta-D-ManNAcA-(1->4)-D-GlcNAc-undecaprenyl diphosphate(3-) => (enterobacterial common antigen)x2 undecaprenyl-diphosphate + hydron + ditrans,polycis-undecaprenyl diphosphate(3-)  (periplasm)
   Genes: EBJKCNLA_03796 and EBJKCNLA_03789

368. Enterobacterial common antigen polymerase (periplasm) (__Ecoli_panGEMs__ECAP2pp)
   (enterobacterial common antigen)x2 undecaprenyl-diphosphate + alpha-D-FucNAc4-(1->4)-beta-D-ManNAcA-(1->4)-D-GlcNAc-undecaprenyl diphosphate(3-) => (enterobacterial common antigen)x3 undecaprenyl-diphosphate + hydron + ditrans,polycis-undecaprenyl diphosphate(3-)  (periplasm)
   Genes: EBJKCNLA_03796 and EBJKCNLA_03789

369. Enterobacterial common antigen polymerase (periplasm) (__Ecoli_panGEMs__ECAP3pp)
   (enterobacterial common antigen)x3 undecaprenyl-diphosphate + alpha-D-FucNAc4-(1->4)-beta-D-ManNAcA-(1->4)-D-GlcNAc-undecaprenyl diphosphate(3-) => (enterobacterial common antigen)x4 undecaprenyl-diphosphate + hydron + ditrans,polycis-undecaprenyl diphosphate(3-)  (periplasm)
   Genes: EBJKCNLA_03796 and EBJKCNLA_03789

370. Enterobacterial common antigen (x4) O-antigen ligase (periplasm) (__Ecoli_panGEMs__ECA4OALpp)
   Core oligosaccharide lipid A + (enterobacterial common antigen)x4 undecaprenyl-diphosphate => (enterobacterial common antigen)x4 core oligosaccharide lipid A + hydron + ditrans,polycis-undecaprenyl diphosphate(3-)  (periplasm)
   Genes: GAP

371. Lipid A core kinase (periplasm) (__Ecoli_panGEMs__COLIPAKpp)
   Core oligosaccharide lipid A + ditrans,polycis-undecaprenyl diphosphate(3-) => Core oligosaccharide lipid A diphosphate + ditrans,polycis-undecaprenyl phosphate(2-)  (periplasm)
   Genes: EBJKCNLA_00610

372. Fe(III)hydroxamate reductase (__Ecoli_panGEMs__FE3HOXR3)
   2 Fe(III)hydroxamate + 1,5-dihydroriboflavin => 2 iron(2+) + 2 Fe(III)hydoxamate, unloaded + 2 hydron + riboflavin  (cytosol)

373. Fe-enterobactin reduction (Fe(III)-unloading) (__Ecoli_panGEMs__FEENTERR3)
   2 Fe-enterobactin + 1,5-dihydroriboflavin => 2 enterobactin + 2 iron(2+) + 2 hydron + riboflavin  (cytosol)

374. 4-amino-4-deoxy-L-arabinotransferase (LPS lipid A modification, periplasmic face of membrane)) (__Ecoli_panGEMs__LA4NTpp)
   Core oligosaccharide lipid A + Undecaprenyl phosphate-4-amino-4-deoxy-L-arabinose => 4-Amino-4-deoxy-L-arabinose modified core oligosaccharide lipid A + ditrans,polycis-undecaprenyl phosphate(2-)  (periplasm)
   Genes: EBJKCNLA_00523

375. N-Acetyl-D-glucosamine(anhydrous)N-Acetylmuramyl-tetrapeptide amidase (__Ecoli_panGEMs__AGM4PA)
   N-Acetyl-D-glucosamine(anhydrous)N-Acetylmuramyl-tetrapeptide + H2O => L-alanine-D-glutamate-meso-2,6-diaminoheptanedioate-D-alanine + N-Acetyl-D-glucosamine(anhydrous)N-Acetylmuramic acid  (cytosol)
   Genes: EBJKCNLA_02916

376. Tetrapeptide L,D-carboxypeptidase (__Ecoli_panGEMs__4PCP)
   L-alanine-D-glutamate-meso-2,6-diaminoheptanedioate-D-alanine + H2O => L-alanine-D-glutamate-meso-2,6-diaminoheptanedioate + D-alanine  (cytosol)
   Genes: EBJKCNLA_01788

377. L-alanyl-gamma-D-glutamyl-meso-diaminopimelate hydrolase (__Ecoli_panGEMs__LADGMDH)
   L-alanine-D-glutamate-meso-2,6-diaminoheptanedioate + H2O => meso-2,6-diaminopimelic acid dizwitterion + L-alanyl-D-glutamate(1-)  (cytosol)
   Genes: EBJKCNLA_01633

378. UDP-N-acetylmuramate:L-alanyl-gamma-D-glutamyl-meso-diaminopimelate ligase (__Ecoli_panGEMs__UM3PL)
   L-alanine-D-glutamate-meso-2,6-diaminoheptanedioate + ATP(4-) + UDP-N-acetyl-alpha-D-muramate(3-) => ADP(3-) + hydron + phosphate + UDP-N-acetyl-alpha-D-muramoyl-L-alanyl-D-gamma-glutamyl-meso-2,6-diaminoheptanedioate(4-)  (cytosol)
   Genes: EBJKCNLA_03243

379. D-Amino acid dehydrogenase (__Ecoli_panGEMs__DAAD)
   D-alanine + FAD + H2O => FADH2(2-) + ammonium + pyruvate  (cytosol)
   Genes: EBJKCNLA_01792

380. UDP-N-acetylmuramate:L-alanyl-gamma-D-glutamyl-meso-diaminopimelate-D-alanine ligase (__Ecoli_panGEMs__UM4PL)
   L-alanine-D-glutamate-meso-2,6-diaminoheptanedioate-D-alanine + ATP(4-) + UDP-N-acetyl-alpha-D-muramate(3-) => ADP(3-) + hydron + phosphate + UDP-N-acetylmuramoyl-L-alanyl-D-gamma-glutamyl-meso-2,6-diaminopimelate-D-alanine  (cytosol)
   Genes: EBJKCNLA_03243

381. UDP-N-acetylmuramoyl-L-alanyl-D-gamma-glutamyl-meso-2,6-diaminopimelate-D-alanine L,D-carboxypeptidase (__Ecoli_panGEMs__UM4PCP)
   H2O + UDP-N-acetylmuramoyl-L-alanyl-D-gamma-glutamyl-meso-2,6-diaminopimelate-D-alanine => D-alanine + UDP-N-acetyl-alpha-D-muramoyl-L-alanyl-D-gamma-glutamyl-meso-2,6-diaminoheptanedioate(4-)  (cytosol)
   Genes: EBJKCNLA_01788

382. N-Acetyl-D-glucosamine(anhydrous)N-Acetylmuramyl beta -1,4-N-acetylglucosaminidase (__Ecoli_panGEMs__AGMH)
   N-Acetyl-D-glucosamine(anhydrous)N-Acetylmuramic acid + H2O => N-acetyl-D-glucosamine + 1,6-anhydro-N-acetyl-beta-muramate  (cytosol)
   Genes: EBJKCNLA_01853

383. 2,3-diaminopropionate amonnia lyase (__Ecoli_panGEMs__DAPAL)
   2,3-diaminopropionate + H2O => 2 ammonium + pyruvate  (cytosol)
   Genes: EBJKCNLA_04826

384. Aerobactin reductase (__Ecoli_panGEMs__ARBTNR3)
   2 Aerobactin + 1,5-dihydroriboflavin => 2 aerobactinate(3-) + 2 iron(2+) + 2 hydron + riboflavin  (cytosol)

385. Ferroxamine reductase (__Ecoli_panGEMs__FEOXAMR3)
   2 Generic ferrioxamine-Fe-III + 1,5-dihydroriboflavin => 2 iron(2+) + 2 Ferroxamine minus Fe(3) + 2 hydron + riboflavin  (cytosol)
   Genes: EBJKCNLA_03075

386. Ferrichrome reductase (__Ecoli_panGEMs__FECRMR3)
   2 Ferrichrome + 1,5-dihydroriboflavin => 2 iron(2+) + 2 Ferrichrome minus Fe(III) + 2 hydron + riboflavin  (cytosol)

387. Coprogen(Fe(III)) reductase (__Ecoli_panGEMs__CPGNR3)
   2 Coprogen + 1,5-dihydroriboflavin => 2 Coprogen unloaded (no Fe(III)) + 2 iron(2+) + 2 hydron + riboflavin  (cytosol)

388. Alpha-amylase (__Ecoli_panGEMs__AAMYL)
   1,4-alpha-D-glucan => Maltohexaose  (cytosol)
   Genes: EBJKCNLA_00928

389. Alpha-amylase (periplasm) (__Ecoli_panGEMs__AAMYLpp)
   1,4-alpha-D-glucan => Maltohexaose  (periplasm)
   Genes: EBJKCNLA_04058

390. N-Acetyl-D-glucosamine(anhydrous)N-Acetylmuramyl-tetrapeptide L,D-carboxypeptidase (__Ecoli_panGEMs__AGM4PCP)
   N-Acetyl-D-glucosamine(anhydrous)N-Acetylmuramyl-tetrapeptide + H2O => D-alanine + N-Acetyl-D-glucosamine(anhydrous)N-Acetylmuramyl-tripeptide  (cytosol)
   Genes: EBJKCNLA_01788

391. N-Acetyl-D-glucosamine(anhydrous)N-Acetylmuramyl-tripeptide amidase (__Ecoli_panGEMs__AGM3PA)
   N-Acetyl-D-glucosamine(anhydrous)N-Acetylmuramyl-tripeptide + H2O => L-alanine-D-glutamate-meso-2,6-diaminoheptanedioate + N-Acetyl-D-glucosamine(anhydrous)N-Acetylmuramic acid  (cytosol)
   Genes: EBJKCNLA_02916

392. N-Acetyl-D-glucosamine(anhydrous)N-Acetylmuramyl-tripeptide beta -1,4-N-acetylglucosaminidase (__Ecoli_panGEMs__AGM3PH)
   N-Acetyl-D-glucosamine(anhydrous)N-Acetylmuramyl-tripeptide + H2O => N-acetyl-D-glucosamine + 1,6-anhydrous-N-Acetylmuramyl-tripeptide  (cytosol)
   Genes: EBJKCNLA_01853

393. Anhydrous-N-Acetylmuramyl-tripeptide amidase (__Ecoli_panGEMs__AM3PA)
   1,6-anhydrous-N-Acetylmuramyl-tripeptide + H2O => L-alanine-D-glutamate-meso-2,6-diaminoheptanedioate + 1,6-anhydro-N-acetyl-beta-muramate  (cytosol)
   Genes: EBJKCNLA_02916

394. Selenophosphate synthase (__Ecoli_panGEMs__SELNPS)
   ATP(4-) + H2O + selanide => adenosine 5'-monophosphate(2-) + phosphate + Selenophosphate  (cytosol)
   Genes: EBJKCNLA_01092

395. selenophosphate:O-phospho-L-seryl-tRNASec selenium transferase (__Ecoli_panGEMs__R08224)
   Ecoli_panGEMs__C16638 + H2O + Selenophosphate => 2 phosphate + Ecoli_panGEMs__sectrna  (cytosol)
   Genes: EBJKCNLA_04035

396. Undecaprenyl phosphate-L-Ara4FN transferase (__Ecoli_panGEMs__UPLA4FNT)
   ditrans,polycis-undecaprenyl phosphate(2-) + UDP-4-deoxy-4-formamido-beta-L-arabinopyranose(2-) => Undecaprenyl phosphate-4-amino-4-formyl-L-arabinose + UDP(3-)  (cytosol)
   Genes: EBJKCNLA_00526

397. Undecaprenyl phosphate-L-Ara4FN formylase (__Ecoli_panGEMs__UPLA4FNF)
   H2O + Undecaprenyl phosphate-4-amino-4-formyl-L-arabinose => formate + Undecaprenyl phosphate-4-amino-4-deoxy-L-arabinose  (cytosol)
   Genes: EBJKCNLA_00524

398. Heptosyltransferase II (LPS core synthesis) (__Ecoli_panGEMs__HEPT2)
   ADP-L-glycero-beta-D-manno-heptose(2-) + heptosyl-(KDO)2-lipid A(6-) => ADP(3-) + hydron + Heptosyl-heptosyl-kdo2-lipidA  (cytosol)
   Genes: EBJKCNLA_04008

399. LPS heptose kinase I (LPS core synthesis) (__Ecoli_panGEMs__HEPK1)
   ATP(4-) + Heptosyl-heptosyl-kdo2-lipidA => ADP(3-) + hydron + Phospho-heptosyl-heptosyl-kdo2-lipidA  (cytosol)
   Genes: EBJKCNLA_04000

400. Heptosyltransferase III (LPS core synthesis) (__Ecoli_panGEMs__HEPT3)
   ADP-L-glycero-beta-D-manno-heptose(2-) + Phospho-heptosyl-heptosyl-kdo2-lipidA => ADP(3-) + hydron + Heptosyl-phospho-heptosyl-heptosyl-kdo2-lipidA  (cytosol)
   Genes: EBJKCNLA_03998

401. LPS heptose kinase II (LPS core synthesis) (__Ecoli_panGEMs__HEPK2)
   ATP(4-) + Heptosyl-phospho-heptosyl-heptosyl-kdo2-lipidA => ADP(3-) + hydron + Phospho-heptosyl-phospho-heptosyl-heptosyl-kdo2-lipidA  (cytosol)
   Genes: GAP

402. 3-deoxy-D-manno-octulosonic acid transferase III (LPS core biosynthesis) (__Ecoli_panGEMs__MOAT3C)
   CMP-3-deoxy-beta-D-manno-octulosonate(2-) + Phospho-heptosyl-phospho-heptosyl-heptosyl-kdo2-lipidA => cytidine 5'-monophosphate(2-) + hydron + Kdo-phospho-heptosyl-phospho-heptosyl-heptosyl-kdo2-lipidA  (cytosol)
   Genes: GAP

403. Rhamnosyltransferase I (LPS core biosynthesis) (__Ecoli_panGEMs__RHAT1)
   dTDP-6-deoxy-beta-L-mannose(2-) + Kdo-phospho-heptosyl-phospho-heptosyl-heptosyl-kdo2-lipidA => dTDP(3-) + hydron + Inner core oligosaccharide lipid A (E coli)  (cytosol)
   Genes: GAP

404. Glucosyltransferase I (LPS core synthesis) (__Ecoli_panGEMs__GLCTR1)
   Inner core oligosaccharide lipid A (E coli) + UDP-alpha-D-glucose(2-) => Glucosyl-inner core oligosaccharide lipid A + hydron + UDP(3-)  (cytosol)
   Genes: EBJKCNLA_03999

405. Galactosyltransferase I (LPS core synthesis) (__Ecoli_panGEMs__GALT1)
   Glucosyl-inner core oligosaccharide lipid A + UDP-alpha-D-glucose(2-) => Galactosyl-glucosyl-inner core oligosaccharide lipid A + hydron + UDP(3-)  (cytosol)
   Genes: GAP

406. Glucosyltransferase II (LPS core synthesis) (__Ecoli_panGEMs__GLCTR2)
   Galactosyl-glucosyl-inner core oligosaccharide lipid A + UDP-alpha-D-glucose(2-) => Glucosyl-galactosyl-glucosyl-inner core oligosaccharide lipid A + hydron + UDP(3-)  (cytosol)
   Genes: GAP

407. Glucosyltransferase III (LPS core synthesis) (__Ecoli_panGEMs__GLCTR3)
   Glucosyl-galactosyl-glucosyl-inner core oligosaccharide lipid A + UDP-alpha-D-glucose(2-) => Glucosyl-glucosyl-galactosyl-glucosyl-inner core oligosaccharide lipid A + hydron + UDP(3-)  (cytosol)
   Genes: GAP

408. Heptosyltransferase IV (LPS core synthesis) (__Ecoli_panGEMs__HEPT4)
   ADP-L-glycero-beta-D-manno-heptose(2-) + Glucosyl-glucosyl-galactosyl-glucosyl-inner core oligosaccharide lipid A => ADP(3-) + Core oligosaccharide lipid A + hydron  (cytosol)
   Genes: GAP

409. ATP maintenance requirement (ATPM:2)
   ATP(4-) + H2O => ADP(3-) + hydron + phosphate  (cytosol)
   Genes: EBJKCNLA_03315
   Rhea 13065

410. Phosphoribosylaminoimidazole synthase (__Ecoli_panGEMs__PRAIS)
   ATP(4-) + 2-formamido-N(1)-(5-O-phosphonato-beta-D-ribosyl)acetamidine => ADP(3-) + 5-amino-1-(5-phospho-D-ribosyl)imidazole + 2 hydron + phosphate  (cytosol)
   Genes: EBJKCNLA_00291

411. Phosphoribosylaminoimidazole carboxylase (__Ecoli_panGEMs__AIRC2)
   5-amino-1-(5-phospho-D-ribosyl)imidazole + ATP(4-) + hydrogencarbonate => 5-carboxylatoamino-1-(5-O-phosphonato-D-ribosyl)imidazole(3-) + ADP(3-) + hydron + phosphate  (cytosol)
   Genes: EBJKCNLA_02495

412. Phospholipase A1 (phosphatidylethanolamine, n-C14:0) (periplasm) (__Ecoli_panGEMs__PLIPA1E140pp)
   H2O + Phosphatidylethanolamine (ditetradecanoyl, n-C14:0) => PE(0:0/14:0) + hydron + tetradecanoate  (periplasm)
   Genes: EBJKCNLA_03761

413. Phospholipase A1 (phosphatidylethanolamine, n-C16:1) (periplasm) (__Ecoli_panGEMs__PLIPA1E161pp)
   H2O + Phosphatidylethanolamine (dihexadec-9enoyl, n-C16:1) => 2-Acyl-sn-glycero-3-phosphoethanolamine (n-C16:1) + hydron + palmitoleate  (periplasm)
   Genes: EBJKCNLA_03761

414. Lysophospholipase L2 (2-acylglycerophosphoglycerol, n-C16:1) (__Ecoli_panGEMs__LPLIPAL2G161)
   2-Acyl-sn-glycero-3-phosphoglycerol (n-C16:1) + H2O => sn-glycero-3-phosphoglycerol(1-) + hydron + palmitoleate  (cytosol)
   Genes: EBJKCNLA_03757

415. Lysophospholipase L2 (2-acylglycerophosphoglycerol, n-C18:1) (__Ecoli_panGEMs__LPLIPAL2G181)
   2-Acyl-sn-glycero-3-phosphoglycerol (n-C18:1) + H2O => sn-glycero-3-phosphoglycerol(1-) + hydron + oleate  (cytosol)
   Genes: EBJKCNLA_03757

416. Lysophospholipase L2 (2-acylglycerophosphoethanolamine, n-C14:1) (__Ecoli_panGEMs__LPLIPAL2E141)
   2-Acyl-sn-glycero-3-phosphoethanolamine (n-C14:1) + H2O => glycerophosphatidylethanolamine + hydron + myristoleate  (cytosol)
   Genes: EBJKCNLA_03757

417. Lysophospholipase L2 (2-acylglycerophosphoethanolamine, n-C16:1) (__Ecoli_panGEMs__LPLIPAL2E161)
   2-Acyl-sn-glycero-3-phosphoethanolamine (n-C16:1) + H2O => glycerophosphatidylethanolamine + hydron + palmitoleate  (cytosol)
   Genes: EBJKCNLA_03757

418. Lysophospholipase L2 (2-acylglycerophosphoethanolamine, n-C18:1) (__Ecoli_panGEMs__LPLIPAL2E181)
   2-Acyl-sn-glycero-3-phosphoethanolamine (n-C18:1) + H2O => glycerophosphatidylethanolamine + hydron + oleate  (cytosol)
   Genes: EBJKCNLA_03757

419. Lysophospholipase L2 (2-acylglycerophosphoglycerol, n-C18:0) (__Ecoli_panGEMs__LPLIPAL2G180)
   2-Acyl-sn-glycero-3-phosphoglycerol (n-C18:0) + H2O => sn-glycero-3-phosphoglycerol(1-) + hydron + octadecanoate  (cytosol)
   Genes: EBJKCNLA_03757

420. Lysophospholipase L2 (2-acylglycerophosphoglycerol, n-C14:1) (__Ecoli_panGEMs__LPLIPAL2G141)
   2-Acyl-sn-glycero-3-phosphoglycerol (n-C14:1) + H2O => sn-glycero-3-phosphoglycerol(1-) + hydron + myristoleate  (cytosol)
   Genes: EBJKCNLA_03757

421. Phospholipase A1 (phosphatidylethanolamine, n-C12:0) (periplasm) (__Ecoli_panGEMs__PLIPA1E120pp)
   H2O + Phosphatidylethanolamine (didodecanoyl, n-C12:0) => 2-Acyl-sn-glycero-3-phosphoethanolamine (n-C12:0) + dodecanoate + hydron  (periplasm)
   Genes: EBJKCNLA_03761

422. Apolipoprotein N-acyltransferase (phosphatidylethanolamine, periplasm) (__Ecoli_panGEMs__ALPATE160pp)
   Applipoprotein + 1,2-dihexadecanoyl-sn-glycero-3-phosphoethanolamine zwitterion => 2-hexadecanoyl-sn-glycero-3-phosphoethanolamine zwitterion + Lipoprotein  (periplasm)
   Genes: EBJKCNLA_01176 and EBJKCNLA_02383

423. Phospholipase A1 (phosphatidylethanolamine, n-C18:1) (periplasm) (__Ecoli_panGEMs__PLIPA1E181pp)
   H2O + Phosphatidylethanolamine (dioctadec-11-enoyl, n-C18:1) => 2-Acyl-sn-glycero-3-phosphoethanolamine (n-C18:1) + hydron + oleate  (periplasm)
   Genes: EBJKCNLA_03761

424. Phosphatidylglycerol phosphate phosphatase (periplasm, n-C14:0) (__Ecoli_panGEMs__PGPP140pp)
   H2O + Phosphatidylglycerophosphate (ditetradecanoyl, n-C14:0) => Phosphatidylglycerol (ditetradecanoyl, n-C14:0) + phosphate  (periplasm)
   Genes: EBJKCNLA_02606 or EBJKCNLA_01688

425. Phospholipase A1 (phosphatidylglycerol, n-C14:0) (periplasm) (__Ecoli_panGEMs__PLIPA1G140pp)
   H2O + Phosphatidylglycerol (ditetradecanoyl, n-C14:0) => 2-Acyl-sn-glycero-3-phosphoglycerol (n-C14:0) + hydron + tetradecanoate  (periplasm)
   Genes: EBJKCNLA_03761

426. Phospholipase A2 (phosphatidylglycerol, n-C14:0) (periplasm) (__Ecoli_panGEMs__PLIPA2G140pp)
   H2O + Phosphatidylglycerol (ditetradecanoyl, n-C14:0) => 1-tetradecanoyl-sn-glycero-3-phospho-(1'-sn-glycerol)(1-) + hydron + tetradecanoate  (periplasm)
   Genes: EBJKCNLA_03761

427. Cardiolipin synthase (periplasmic, n-C14:0) (__Ecoli_panGEMs__CLPNS140pp)
   2 Phosphatidylglycerol (ditetradecanoyl, n-C14:0) <=> Cardiolipin (tetratetradecanoyl, n-C14:0) + glycerol  (periplasm)
   Genes: EBJKCNLA_01723 or EBJKCNLA_02241

428. Cardiolipin hydrolase (periplasm, n-C14:0) (__Ecoli_panGEMs__CLPNH140pp)
   Cardiolipin (tetratetradecanoyl, n-C14:0) + H2O => hydron + 1,2-dimyrsitoylphosphatidate(2-) + Phosphatidylglycerol (ditetradecanoyl, n-C14:0)  (periplasm)

429. Phospholipase A2 (phosphatidate, n-C14:0) (periplasm) (__Ecoli_panGEMs__PLIPA2A140pp)
   H2O + 1,2-dimyrsitoylphosphatidate(2-) => 1-tetradecanoyl-sn-glycerol 3-phosphate + hydron + tetradecanoate  (periplasm)
   Genes: EBJKCNLA_03761

430. Lysophospholipase L1 (2-acylglycerophosphotidate, n-C14:0) (periplasm) (__Ecoli_panGEMs__LPLIPAL1A140pp)
   1-tetradecanoyl-sn-glycerol 3-phosphate + H2O => sn-glycerol 3-phosphate(2-) + hydron + tetradecanoate  (periplasm)
   Genes: EBJKCNLA_02521

431. Phospholipase A1 (phosphatidate, n-C14:0) (periplasm) (__Ecoli_panGEMs__PLIPA1A140pp)
   H2O + 1,2-dimyrsitoylphosphatidate(2-) => 2-tetradecanoyl-sn-glycerol 3-phosphate + tetradecanoate  (periplasm)
   Genes: EBJKCNLA_03761

432. Cardiolipin synthase (periplasmic, n-C18:0) (__Ecoli_panGEMs__CLPNS180pp)
   2 Phosphatidylglycerol (dioctadecanoyl, n-C18:0) <=> Cardiolipin (tetraoctadecanoyl, n-C18:0) + glycerol  (periplasm)
   Genes: EBJKCNLA_01723 or EBJKCNLA_02241

433. Cardiolipin hydrolase (periplasm, n-C18:0) (__Ecoli_panGEMs__CLPNH180pp)
   Cardiolipin (tetraoctadecanoyl, n-C18:0) + H2O => hydron + 1,2-dioctadecanoyl-sn-glycerol 3-phosphate + Phosphatidylglycerol (dioctadecanoyl, n-C18:0)  (periplasm)

434. Phosphatidate phosphatase (periplasmic, n-C18:0) (__Ecoli_panGEMs__PAPA180pp)
   H2O + 1,2-dioctadecanoyl-sn-glycerol 3-phosphate => 1,2-dioctadecanoyl-sn-glycerol + phosphate  (periplasm)
   Genes: EBJKCNLA_01688

435. Phospholipase A2 (phosphatidate, n-C18:0) (periplasm) (__Ecoli_panGEMs__PLIPA2A180pp)
   H2O + 1,2-dioctadecanoyl-sn-glycerol 3-phosphate => 1-stearoyl-sn-glycero-3-phosphate(2-) + hydron + octadecanoate  (periplasm)
   Genes: EBJKCNLA_03761

436. Phospholipase A1 (phosphatidate, n-C18:0) (periplasm) (__Ecoli_panGEMs__PLIPA1A180pp)
   H2O + 1,2-dioctadecanoyl-sn-glycerol 3-phosphate => 2-octadecanoyl-sn-glycerol 3-phosphate + octadecanoate  (periplasm)
   Genes: EBJKCNLA_03761

437. Phospholipase A1 (phosphatidylglycerol, n-C18:0) (periplasm) (__Ecoli_panGEMs__PLIPA1G180pp)
   H2O + Phosphatidylglycerol (dioctadecanoyl, n-C18:0) => 2-Acyl-sn-glycero-3-phosphoglycerol (n-C18:0) + hydron + octadecanoate  (periplasm)
   Genes: EBJKCNLA_03761

438. Phospholipase A2 (phosphatidylglycerol, n-C18:0) (periplasm) (__Ecoli_panGEMs__PLIPA2G180pp)
   H2O + Phosphatidylglycerol (dioctadecanoyl, n-C18:0) => 1-octadecanoyl-sn-glycero-3-phospho-(1'-sn-glycerol)(1-) + hydron + octadecanoate  (periplasm)
   Genes: EBJKCNLA_03761

439. Cardiolipin synthase (periplasmic, n-C18:1) (__Ecoli_panGEMs__CLPNS181pp)
   2 Phosphatidylglycerol (dioctadec-11-enoyl, n-C18:1) <=> Cardiolipin (tetraoctadec-11-enoyl, n-C18:1) + glycerol  (periplasm)
   Genes: EBJKCNLA_01723 or EBJKCNLA_02241

440. Cardiolipin hydrolase (periplasm, n-C18:1) (__Ecoli_panGEMs__CLPNH181pp)
   Cardiolipin (tetraoctadec-11-enoyl, n-C18:1) + H2O => hydron + 1,2-dioctadec-11-enoyl-sn-glycerol 3-phosphate + Phosphatidylglycerol (dioctadec-11-enoyl, n-C18:1)  (periplasm)

441. Phospholipase A1 (phosphatidate, n-C18:1) (periplasm) (__Ecoli_panGEMs__PLIPA1A181pp)
   H2O + 1,2-dioctadec-11-enoyl-sn-glycerol 3-phosphate => 2-octadec-11-enoyl-sn-glycerol 3-phosphate + oleate  (periplasm)
   Genes: EBJKCNLA_03761

442. Phospholipase A2 (phosphatidate, n-C18:1) (periplasm) (__Ecoli_panGEMs__PLIPA2A181pp)
   H2O + 1,2-dioctadec-11-enoyl-sn-glycerol 3-phosphate => 1-octadec-11-enoyl-sn-glycerol 3-phosphate + hydron + oleate  (periplasm)
   Genes: EBJKCNLA_03761

443. Lysophospholipase L1 (2-acylglycerophosphotidate, n-C18:1) (periplasm) (__Ecoli_panGEMs__LPLIPAL1A181pp)
   1-octadec-11-enoyl-sn-glycerol 3-phosphate + H2O => sn-glycerol 3-phosphate(2-) + hydron + oleate  (periplasm)
   Genes: EBJKCNLA_02521

444. Phosphatidate phosphatase (periplasmic, n-C18:1) (__Ecoli_panGEMs__PAPA181pp)
   H2O + 1,2-dioctadec-11-enoyl-sn-glycerol 3-phosphate => 1,2-di-[(11Z)-octadecenoyl]glycerol + phosphate  (periplasm)
   Genes: EBJKCNLA_01688

445. Phospholipase A1 (phosphatidylglycerol, n-C18:1) (periplasm) (__Ecoli_panGEMs__PLIPA1G181pp)
   H2O + Phosphatidylglycerol (dioctadec-11-enoyl, n-C18:1) => 2-Acyl-sn-glycero-3-phosphoglycerol (n-C18:1) + hydron + oleate  (periplasm)
   Genes: EBJKCNLA_03761

446. Phospholipase A2 (phosphatidylglycerol, n-C18:1) (periplasm) (__Ecoli_panGEMs__PLIPA2G181pp)
   H2O + Phosphatidylglycerol (dioctadec-11-enoyl, n-C18:1) => 1-Acyl-sn-glycero-3-phosphoglycerol (n-C18:1) + hydron + oleate  (periplasm)
   Genes: EBJKCNLA_03761

447. Lysophospholipase L1 (2-acylglycerophosphoglycerol, n-C18:1) (periplasm) (__Ecoli_panGEMs__LPLIPAL1G181pp)
   1-Acyl-sn-glycero-3-phosphoglycerol (n-C18:1) + H2O => sn-glycero-3-phosphoglycerol(1-) + hydron + oleate  (periplasm)
   Genes: EBJKCNLA_02521

448. Cardiolipin synthase (periplasmic, n-C12:0) (__Ecoli_panGEMs__CLPNS120pp)
   2 Phosphatidylglycerol (didodecanoyl, n-C12:0) <=> Cardiolipin (tetradodecanoyl, n-C12:0) + glycerol  (periplasm)
   Genes: EBJKCNLA_02241 or EBJKCNLA_01723

449. Cardiolipin hydrolase (periplasm, n-C12:0) (__Ecoli_panGEMs__CLPNH120pp)
   Cardiolipin (tetradodecanoyl, n-C12:0) + H2O => hydron + 1,2-didodecanoyl-sn-glycerol 3-phosphate + Phosphatidylglycerol (didodecanoyl, n-C12:0)  (periplasm)

450. Phosphatidate phosphatase (periplasmic, n-C12:0) (__Ecoli_panGEMs__PAPA120pp)
   H2O + 1,2-didodecanoyl-sn-glycerol 3-phosphate => 1,2-dilauroyl-sn-glycerol + phosphate  (periplasm)
   Genes: EBJKCNLA_01688

451. Phospholipase A2 (phosphatidate, n-C12:0) (periplasm) (__Ecoli_panGEMs__PLIPA2A120pp)
   H2O + 1,2-didodecanoyl-sn-glycerol 3-phosphate => 1-lauroyl-sn-glycerol 3-phosphate(2-) + dodecanoate + hydron  (periplasm)
   Genes: EBJKCNLA_03761

452. Phospholipase A1 (phosphatidate, n-C12:0) (periplasm) (__Ecoli_panGEMs__PLIPA1A120pp)
   H2O + 1,2-didodecanoyl-sn-glycerol 3-phosphate => 2-dodecanoyl-sn-glycerol 3-phosphate + dodecanoate  (periplasm)
   Genes: EBJKCNLA_03761

453. Phospholipase A1 (phosphatidylglycerol, n-C12:0) (periplasm) (__Ecoli_panGEMs__PLIPA1G120pp)
   H2O + Phosphatidylglycerol (didodecanoyl, n-C12:0) => 2-Acyl-sn-glycero-3-phosphoglycerol (n-C12:0) + dodecanoate + hydron  (periplasm)
   Genes: EBJKCNLA_03761

454. Phospholipase A2 (phosphatidylglycerol, n-C12:0) (periplasm) (__Ecoli_panGEMs__PLIPA2G120pp)
   H2O + Phosphatidylglycerol (didodecanoyl, n-C12:0) => 1-Acyl-sn-glycero-3-phosphoglycerol (n-C12:0) + dodecanoate + hydron  (periplasm)
   Genes: EBJKCNLA_03761

455. Lysophospholipase L1 (2-acylglycerophosphoglycerol, n-C12:0) (periplasm) (__Ecoli_panGEMs__LPLIPAL1G120pp)
   1-Acyl-sn-glycero-3-phosphoglycerol (n-C12:0) + H2O => dodecanoate + sn-glycero-3-phosphoglycerol(1-) + hydron  (periplasm)
   Genes: EBJKCNLA_02521

456. Cardiolipin synthase (periplasmic, n-C16:0) (__Ecoli_panGEMs__CLPNS160pp)
   2 Phosphatidylglycerol (dihexadecanoyl, n-C16:0) <=> Cardiolipin (tetrahexadecanoyl, n-C16:0) + glycerol  (periplasm)
   Genes: EBJKCNLA_02241 or EBJKCNLA_01723

457. Cardiolipin hydrolase (periplasm, n-C16:0) (__Ecoli_panGEMs__CLPNH160pp)
   Cardiolipin (tetrahexadecanoyl, n-C16:0) + H2O => hydron + 1,2-dihexadecanoyl-sn-glycerol-3-phosphate(2-) + Phosphatidylglycerol (dihexadecanoyl, n-C16:0)  (periplasm)

458. Apolipoprotein N-acyltransferase (phosphatidylglycerol, periplasm) (__Ecoli_panGEMs__ALPATG160pp)
   Applipoprotein + Phosphatidylglycerol (dihexadecanoyl, n-C16:0) => 2-Acyl-sn-glycero-3-phosphoglycerol (n-C16:0) + Lipoprotein  (periplasm)
   Genes: EBJKCNLA_01176 and EBJKCNLA_02383

459. Phospholipase A2 (phosphatidylglycerol, n-C16:0) (periplasm) (__Ecoli_panGEMs__PLIPA2G160pp)
   H2O + Phosphatidylglycerol (dihexadecanoyl, n-C16:0) => 1-hexadecanoyl-sn-glycero-3-phospho-(1'-sn-glycerol)(1-) + hydron + hexadecanoate  (periplasm)
   Genes: EBJKCNLA_03761

460. Phospholipase A1 (phosphatidylglycerol, n-C16:0) (periplasm) (__Ecoli_panGEMs__PLIPA1G160pp)
   H2O + Phosphatidylglycerol (dihexadecanoyl, n-C16:0) => 2-Acyl-sn-glycero-3-phosphoglycerol (n-C16:0) + hydron + hexadecanoate  (periplasm)
   Genes: EBJKCNLA_03761

461. Phospholipase A1 (phosphatidate, n-C16:0) (periplasm) (__Ecoli_panGEMs__PLIPA1A160pp)
   H2O + 1,2-dihexadecanoyl-sn-glycerol-3-phosphate(2-) => 2-hexadecanoyl-sn-glycerol 3-phosphate + hexadecanoate  (periplasm)
   Genes: EBJKCNLA_03761

462. Cardiolipin synthase (periplasmic, n-C16:1) (__Ecoli_panGEMs__CLPNS161pp)
   2 Phosphatidylglycerol (dihexadec-9-enoyl, n-C16:1) <=> Cardiolipin (tetrahexadec-9-enoyl, n-C16:1) + glycerol  (periplasm)
   Genes: EBJKCNLA_01723 or EBJKCNLA_02241

463. Cardiolipin hydrolase (periplasm, n-C16:1) (__Ecoli_panGEMs__CLPNH161pp)
   Cardiolipin (tetrahexadec-9-enoyl, n-C16:1) + H2O => hydron + 1,2-dihexadec-9-enoyl-sn-glycerol 3-phosphate + Phosphatidylglycerol (dihexadec-9-enoyl, n-C16:1)  (periplasm)

464. Phosphatidate phosphatase (periplasmic, n-C16:1) (__Ecoli_panGEMs__PAPA161pp)
   H2O + 1,2-dihexadec-9-enoyl-sn-glycerol 3-phosphate => 1,2-di-palmitoleoyl-2-sn-glycerol + phosphate  (periplasm)
   Genes: EBJKCNLA_01688

465. Phospholipase A2 (phosphatidate, n-C16:1) (periplasm) (__Ecoli_panGEMs__PLIPA2A161pp)
   H2O + 1,2-dihexadec-9-enoyl-sn-glycerol 3-phosphate => 1-hexadec-9-enoyl-sn-glycerol 3-phosphate + hydron + palmitoleate  (periplasm)
   Genes: EBJKCNLA_03761

466. Lysophospholipase L1 (2-acylglycerophosphotidate, n-C16:1) (periplasm) (__Ecoli_panGEMs__LPLIPAL1A161pp)
   1-hexadec-9-enoyl-sn-glycerol 3-phosphate + H2O => sn-glycerol 3-phosphate(2-) + hydron + palmitoleate  (periplasm)
   Genes: EBJKCNLA_02521

467. Phospholipase A1 (phosphatidate, n-C16:1) (periplasm) (__Ecoli_panGEMs__PLIPA1A161pp)
   H2O + 1,2-dihexadec-9-enoyl-sn-glycerol 3-phosphate => 2-hexadec-9-enoyl-sn-glycerol 3-phosphate + palmitoleate  (periplasm)
   Genes: EBJKCNLA_03761

468. Phospholipase A1 (phosphatidylglycerol, n-C16:1) (periplasm) (__Ecoli_panGEMs__PLIPA1G161pp)
   H2O + Phosphatidylglycerol (dihexadec-9-enoyl, n-C16:1) => 2-Acyl-sn-glycero-3-phosphoglycerol (n-C16:1) + hydron + palmitoleate  (periplasm)
   Genes: EBJKCNLA_03761

469. Phospholipase A2 (phosphatidylglycerol, n-C16:1) (periplasm) (__Ecoli_panGEMs__PLIPA2G161pp)
   H2O + Phosphatidylglycerol (dihexadec-9-enoyl, n-C16:1) => 1-Acyl-sn-glycero-3-phosphoglycerol (n-C16:1) + hydron + palmitoleate  (periplasm)
   Genes: EBJKCNLA_03761

470. Lysophospholipase L1 (2-acylglycerophosphoglycerol, n-C16:1) (periplasm) (__Ecoli_panGEMs__LPLIPAL1G161pp)
   1-Acyl-sn-glycero-3-phosphoglycerol (n-C16:1) + H2O => sn-glycero-3-phosphoglycerol(1-) + hydron + palmitoleate  (periplasm)
   Genes: EBJKCNLA_02521

471. Cardiolipin synthase (periplasmic, n-C14:1) (__Ecoli_panGEMs__CLPNS141pp)
   2 Phosphatidylglycerol (ditetradec-7-enoyl, n-C14:1) <=> Cardiolipin (tetratetradec-7-enoyl, n-C14:1) + glycerol  (periplasm)
   Genes: EBJKCNLA_01723 or EBJKCNLA_02241

472. Cardiolipin hydrolase (periplasm, n-C14:1) (__Ecoli_panGEMs__CLPNH141pp)
   Cardiolipin (tetratetradec-7-enoyl, n-C14:1) + H2O => hydron + 1,2-ditetradec-7-enoyl-sn-glycerol 3-phosphate + Phosphatidylglycerol (ditetradec-7-enoyl, n-C14:1)  (periplasm)

473. Phosphatidate phosphatase (periplasmic, n-C14:1) (__Ecoli_panGEMs__PAPA141pp)
   H2O + 1,2-ditetradec-7-enoyl-sn-glycerol 3-phosphate => 1,2-di-(7Z-tetradecenoyl)-sn-glycerol + phosphate  (periplasm)
   Genes: EBJKCNLA_01688

474. Phospholipase A2 (phosphatidate, n-C14:1) (periplasm) (__Ecoli_panGEMs__PLIPA2A141pp)
   H2O + 1,2-ditetradec-7-enoyl-sn-glycerol 3-phosphate => 1-tetradec-7-enoyl-sn-glycerol 3-phosphate + hydron + myristoleate  (periplasm)
   Genes: EBJKCNLA_03761

475. Lysophospholipase L1 (2-acylglycerophosphotidate, n-C14:1) (periplasm) (__Ecoli_panGEMs__LPLIPAL1A141pp)
   1-tetradec-7-enoyl-sn-glycerol 3-phosphate + H2O => sn-glycerol 3-phosphate(2-) + hydron + myristoleate  (periplasm)
   Genes: EBJKCNLA_02521